A KEGG organism pathway
Organism: Teichococcus cervicalis (Prokaryotes > Bacteria > Alphaproteobacteria > Roseomonas) (part 2 of 2)
Derived from the reference map by orthology, which does not show that the pathway is active here.

Further reactions:
Phenylpyruvate <=> L-Phenylalanine. L-Phenylalanine + 2-Oxoglutarate <=> Phenylpyruvate + L-Glutamate (R00694, EC 2.6.1.1, 2.6.1.9). Catalysed by aspartate aminotransferase: PFY06_06220, PFY06_06240; histidinol-phosphate aminotransferase: hisC.
L-Arogenate <=> L-Tyrosine. L-Arogenate + NAD+ <=> L-Tyrosine + CO2 + NADH + H+ (R00732, EC 1.3.1.43). Catalysed by cyclohexadieny/prephenate dehydrogenase: PFY06_15675.
L-Arogenate <=> L-Phenylalanine. L-Arogenate <=> L-Phenylalanine + H2O + CO2 (R00691, EC 4.2.1.51). Catalysed by prephenate dehydratase: PFY06_00935.
3-Dehydroshikimate <=> 3,4-Dihydroxybenzoate. 3-Dehydroshikimate <=> 3,4-Dihydroxybenzoate + H2O (R01627, EC 4.2.1.118). Catalysed by 3-dehydroshikimate dehydratase: PFY06_04870.
L-Glutamate + L-Cysteine => gamma-L-Glutamyl-L-cysteine. ATP + L-Glutamate + L-Cysteine <=> ADP + Orthophosphate + gamma-L-Glutamyl-L-cysteine (R00894, EC 6.3.2.2). Catalysed by glutamate---cysteine ligase: PFY06_02255.
L-Histidine => Hercynine. L-Histidine + 3 S-Adenosyl-L-methionine + H+ <=> Hercynine + 3 S-Adenosyl-L-homocysteine (R01169, EC 2.1.1.44). Catalysed by L-histidine Nalpha-methyltransferase: egtD (PFY06_11910).
trans,trans-Farnesyl diphosphate <=> di-trans,poly-cis-Undecaprenyl diphosphate. trans,trans-Farnesyl diphosphate + 8 Isopentenyl diphosphate <=> di-trans,poly-cis-Undecaprenyl diphosphate + 8 Diphosphate (R06447, EC 2.5.1.31). Catalysed by undecaprenyl diphosphate synthase: PFY06_12435.
trans,trans-Farnesyl diphosphate <=> all-trans-Octaprenyl diphosphate. trans,trans-Farnesyl diphosphate + 5 Isopentenyl diphosphate <=> all-trans-Octaprenyl diphosphate + 5 Diphosphate (R09248, EC 2.5.1.90). Catalysed by octaprenyl-diphosphate synthase: PFY06_10620.
Acyl-carrier protein + Malonyl-CoA <=> Malonyl-[acyl-carrier protein]. Malonyl-CoA + Acyl-carrier protein <=> CoA + Malonyl-[acyl-carrier protein] (R01626, EC 2.3.1.39). Catalysed by [acyl-carrier-protein] S-malonyltransferase: fabD (PFY06_03745).
Acetyl-CoA <=> Malonyl-CoA. ATP + Acetyl-CoA + HCO3- <=> ADP + Orthophosphate + Malonyl-CoA (R00742, EC 6.4.1.2). Catalysed by acetyl-CoA carboxylase, biotin carboxylase subunit: accC (PFY06_16755); acetyl-CoA carboxylase carboxyl transferase subunit alpha: PFY06_05055; acetyl-CoA carboxylase carboxyl transferase subunit beta: accD (PFY06_16210); acetyl-CoA carboxylase biotin carboxyl carrier protein: accB (PFY06_16760).
Acetaldehyde <=> Acetate. Acetaldehyde + NAD+ + H2O <=> Acetate + NADH + H+ (R00710, EC 1.2.1.3). Catalysed by aldehyde dehydrogenase (NAD+): PFY06_06960, PFY06_12025, PFY06_21380.
Acetate <=> Acetyl-CoA. ATP + Acetate + CoA <=> AMP + Diphosphate + Acetyl-CoA (R00235, EC 6.2.1.1). Catalysed by acetyl-CoA synthetase: acs (PFY06_01035).
Malonyl-CoA <=> Dodecanoyl-[acyl-carrier protein]. Malonyl-CoA + Acetyl-CoA <=> Dodecanoyl-[acyl-carrier protein] (R11671). Catalysed by 3-oxoacyl-[acyl-carrier protein] reductase: fabG (PFY06_03750), PFY06_07180, PFY06_11175, PFY06_11360, PFY06_13565, PFY06_20295; enoyl-[acyl-carrier protein] reductase I: fabI (PFY06_01970); [acyl-carrier-protein] S-malonyltransferase: fabD.
L-Aspartate <=> Oxaloacetate. L-Aspartate + 2-Oxoglutarate <=> Oxaloacetate + L-Glutamate (R00355, EC 2.6.1.1). Catalysed by aspartate aminotransferase: PFY06_06220, PFY06_06240.
Oxaloacetate <=> Phosphoenolpyruvate. ATP + Oxaloacetate <=> ADP + Phosphoenolpyruvate + CO2 (R00341, EC 4.1.1.49). Catalysed by phosphoenolpyruvate carboxykinase (ATP): PFY06_00415.
Pyruvate <=> Phosphoenolpyruvate. ATP + Pyruvate <=> ADP + Phosphoenolpyruvate (R00200, EC 2.7.1.40). Catalysed by pyruvate kinase: pyk (PFY06_08685).
Pyruvate <=> Acetyl-CoA. Pyruvate + CoA + NAD+ <=> Acetyl-CoA + CO2 + NADH + H+ (R00209, EC 1.2.1.104). Catalysed by pyruvate dehydrogenase E1 component subunit alpha: pdhA (PFY06_09175); pyruvate dehydrogenase E1 component subunit beta: PFY06_09170; pyruvate dehydrogenase E1 component: PFY06_12645; dihydrolipoyl dehydrogenase: lpdA; pyruvate dehydrogenase E2 component (dihydrolipoyllysine-residue acetyltransferase): PFY06_09165.
L-Tyrosine <=> 3-(4-Hydroxyphenyl)pyruvate. L-Tyrosine + 2-Oxoglutarate <=> 3-(4-Hydroxyphenyl)pyruvate + L-Glutamate (R00734, EC 2.6.1.1, 2.6.1.9). Catalysed by aspartate aminotransferase: PFY06_06220, PFY06_06240; histidinol-phosphate aminotransferase: hisC.
Dimethylallyl diphosphate <=> tRNA containing 6-isopentenyladenosine. Dimethylallyl diphosphate + tRNA adenine <=> Diphosphate + tRNA containing 6-isopentenyladenosine (R01122, EC 2.5.1.75). Catalysed by tRNA dimethylallyltransferase: miaA (PFY06_06685).
Dimethylallyl diphosphate <=> 1-Hydroxy-2-methyl-2-butenyl 4-diphosphate. Dimethylallyl diphosphate + 2 Oxidized ferredoxin + H2O <=> 1-Hydroxy-2-methyl-2-butenyl 4-diphosphate + 2 Reduced ferredoxin + 2 H+ (R08210, EC 1.17.7.4). Catalysed by 4-hydroxy-3-methylbut-2-en-1-yl diphosphate reductase: ispH.
Menaquinone <=> Menaquinol. Menaquinone + H+ + NADH <=> Menaquinol + NAD+ (R02964, EC 1.6.5.2). Catalysed by NAD(P)H dehydrogenase (quinone): wrbA (PFY06_20390).
Phylloquinol <=> Phylloquinone. Phylloquinone + NADH + H+ <=> Phylloquinol + NAD+ (R03816, EC 1.6.5.2). Catalysed by NAD(P)H dehydrogenase (quinone): wrbA.
(S)-2-Acetolactate <=> (R)-Acetoin. (S)-2-Acetolactate <=> (R)-Acetoin + CO2 (R02948, EC 4.1.1.5). Catalysed by acetolactate decarboxylase: budA (PFY06_07670).
2-Oxoglutarate <=> Succinyl-CoA. 2-Oxoglutarate + CoA + NAD+ <=> Succinyl-CoA + CO2 + NADH + H+ (R08549, EC 1.2.1.105). Catalysed by 2-oxoglutarate dehydrogenase E1 component: PFY06_05240; dihydrolipoyl dehydrogenase: lpdA; 2-oxoglutarate dehydrogenase E2 component (dihydrolipoamide succinyltransferase): odhB (PFY06_05245).
L-Glutamate <=> 2-Oxoglutarate. 2 L-Glutamate + NADP+ <=> L-Glutamine + 2-Oxoglutarate + NADPH + H+ (R00114, EC 1.4.1.13). Catalysed by glutamate synthase (NADPH) large chain: gltB (PFY06_13465); glutamate synthase (NADPH) small chain: PFY06_13475.
L-Glutamate <=> L-Glutamyl 5-phosphate. ATP + L-Glutamate <=> ADP + L-Glutamyl 5-phosphate (R00239, EC 2.7.2.11). Catalysed by glutamate 5-kinase: proB (PFY06_05455).
L-Glutamate <=> N-Acetyl-L-glutamate. Acetyl-CoA + L-Glutamate <=> CoA + N-Acetyl-L-glutamate (R00259, EC 2.3.1.1). Catalysed by glutamate N-acetyltransferase / amino-acid N-acetyltransferase: argJ (PFY06_05065).
N-Acetyl-L-glutamate <=> N-Acetyl-L-glutamate 5-phosphate. ATP + N-Acetyl-L-glutamate <=> ADP + N-Acetyl-L-glutamate 5-phosphate (R02649, EC 2.7.2.8). Catalysed by acetylglutamate kinase: argB (PFY06_10375).
Uroporphyrinogen I <=> Coproporphyrinogen I. Uroporphyrinogen I <=> Coproporphyrinogen I + 4 CO2 (R04972, EC 4.1.1.37). Catalysed by uroporphyrinogen decarboxylase: hemE.
Heme <=> Heme O. Heme + H2O + trans,trans-Farnesyl diphosphate <=> Heme O + Diphosphate (R07411, EC 2.5.1.141). Catalysed by heme o synthase: PFY06_13635.
Heme O <=> Heme A. Heme O + H2O + 2 Acceptor <=> Heme A + 2 Reduced acceptor (R07412, EC 1.17.99.9). Catalysed by heme a synthase: PFY06_02170.
Heme <=> Biliverdin-IX-delta. Heme + 3 Reduced acceptor + 3 Oxygen <=> Biliverdin-IX-delta + CO + Fe2+ + 3 Acceptor + 3 H2O (R11816, EC 1.14.99.58). Catalysed by heme oxygenase (biliverdin-IX-beta and delta-forming): PFY06_00420.
3-Phospho-D-glycerate <=> 3-Phospho-D-glyceroyl phosphate. ATP + 3-Phospho-D-glycerate <=> ADP + 3-Phospho-D-glyceroyl phosphate (R01512, EC 2.7.2.3). Catalysed by phosphoglycerate kinase: PFY06_09385.
3-Phospho-D-glycerate <=> 3-Phosphonooxypyruvate. 3-Phospho-D-glycerate + NAD+ <=> 3-Phosphonooxypyruvate + NADH + H+ (R01513, EC 1.1.1.95). Catalysed by D-3-phosphoglycerate dehydrogenase / 2-oxoglutarate reductase: PFY06_01750, serA (PFY06_02555), PFY06_07210, PFY06_18595.
L-Serine <=> Pyruvate. L-Serine <=> Pyruvate + Ammonia (R00220, EC 4.3.1.19). Catalysed by threonine dehydratase: PFY06_00455, PFY06_06290, PFY06_16600.
L-Serine <=> O-Phospho-L-serine. O-Phospho-L-serine + H2O <=> L-Serine + Orthophosphate (R00582, EC 3.1.3.3). Catalysed by phosphoserine phosphatase: serB (PFY06_06680).
O-Phospho-L-serine <=> 3-Phosphonooxypyruvate. O-Phospho-L-serine + 2-Oxoglutarate <=> 3-Phosphonooxypyruvate + L-Glutamate (R04173, EC 2.6.1.52). Catalysed by phosphoserine aminotransferase: PFY06_11685.
L-Cystathionine <=> L-Homocysteine. L-Cystathionine + H2O <=> L-Homocysteine + Ammonia + Pyruvate (R01286, EC 4.4.1.13). Catalysed by cysteine-S-conjugate beta-lyase: metC (PFY06_13150), PFY06_16650.
L-Homocysteine <=> L-Methionine. 5-Methyltetrahydrofolate + L-Homocysteine <=> Tetrahydrofolate + L-Methionine (R00946, EC 2.1.1.13). Catalysed by 5-methyltetrahydrofolate--homocysteine methyltransferase: metH (PFY06_00255).
2-(2'-Methylthio)ethylmalic acid <=> 3-(2'-Methylthio)ethylmalic acid (R08620, EC 4.2.1.170). Catalysed by 3-isopropylmalate/(R)-2-methylmalate dehydratase large subunit: leuC, PFY06_20760.
2-Oxo-5-methylthiopentanoic acid <=> Homomethionine. 2-Oxo-5-methylthiopentanoic acid + L-Amino acid <=> Homomethionine + 2-Oxo acid (R08622, EC 2.6.1.-). Catalysed by branched-chain amino acid aminotransferase: PFY06_00210, PFY06_08710.
L-Homocysteine <=> L-Methionine. 5-Methyltetrahydropteroyltri-L-glutamate + L-Homocysteine <=> Tetrahydropteroyltri-L-glutamate + L-Methionine (R04405, EC 2.1.1.14). Catalysed by 5-methyltetrahydropteroyltriglutamate--homocysteine methyltransferase: PFY06_21620.
D-Glycerate <=> 2-Phospho-D-glycerate. D-Glycerate + ATP <=> 2-Phospho-D-glycerate + ADP (R08572, EC 2.7.1.165). Catalysed by glycerate 2-kinase: PFY06_08690.
2-Phospho-D-glycerate <=> Phosphoenolpyruvate. 2-Phospho-D-glycerate <=> Phosphoenolpyruvate + H2O (R00658, EC 4.2.1.11). Catalysed by enolase 1/2/3: eno (PFY06_06890).
2-Phospho-D-glycerate <=> 3-Phospho-D-glycerate (R01518, EC 5.4.2.12). Catalysed by 2,3-bisphosphoglycerate-independent phosphoglycerate mutase: gpmI (PFY06_05390).
Ammonia <=> L-Glutamine. L-Glutamine + H2O <=> L-Glutamate + Ammonia (R00256, EC 3.5.1.2, 6.3.5.5). Catalysed by carbamoyl-phosphate synthase large subunit: carB; carbamoyl-phosphate synthase small subunit: carA; phosphoribosylformylglycinamidine synthase subunit PurQ / glutaminase: purQ (PFY06_04280).
L-Proline <=> (S)-1-Pyrroline-5-carboxylate. L-Proline + NAD+ <=> (S)-1-Pyrroline-5-carboxylate + NADH + H+ (R01248, EC 1.5.1.2). Catalysed by pyrroline-5-carboxylate reductase: proC (PFY06_08740).
L-Proline <=> (S)-1-Pyrroline-5-carboxylate. L-Proline + NADP+ <=> (S)-1-Pyrroline-5-carboxylate + NADPH + H+ (R01251, EC 1.5.1.2). Catalysed by pyrroline-5-carboxylate reductase: proC.
L-Proline <=> (S)-1-Pyrroline-5-carboxylate. L-Proline + Quinone <=> (S)-1-Pyrroline-5-carboxylate + Hydroquinone (R01253, EC 1.5.5.2). Catalysed by RHH-type transcriptional regulator, proline utilization regulon repressor / proline dehydrogenase / delta 1-pyrroline-5-carboxylate dehydrogenase: putA (PFY06_21585).
ATP + Glycerol <=> ADP + sn-Glycerol 3-phosphate (R00847, EC 2.7.1.30). Catalysed by glycerol kinase: glpK (PFY06_20550).
Links Glycerol and Glycerone. Glycerol + NAD+ <=> Glycerone + NADH + H+ (R01034, EC 1.1.1.6). Catalysed by glycerol dehydrogenase: PFY06_06635.
Links D-Glyceraldehyde and D-Glycerate. D-Glyceraldehyde + NAD+ + H2O <=> D-Glycerate + NADH + H+ (R01752, EC 1.2.1.3). Catalysed by aldehyde dehydrogenase (NAD+): PFY06_06960, PFY06_12025, PFY06_21380.
CDP-diacylglycerol <=> Phosphatidylserine. CDP-diacylglycerol + L-Serine <=> CMP + Phosphatidylserine (R01800, EC 2.7.8.8). Catalysed by CDP-diacylglycerol---serine O-phosphatidyltransferase: PFY06_05790.
Phosphatidylserine <=> Phosphatidylethanolamine. Phosphatidylserine <=> Phosphatidylethanolamine + CO2 (R02055, EC 4.1.1.65). Catalysed by phosphatidylserine decarboxylase: PFY06_05785.
Phosphatidate <=> CDP-diacylglycerol. CTP + Phosphatidate <=> Diphosphate + CDP-diacylglycerol (R01799, EC 2.7.7.41). Catalysed by phosphatidate cytidylyltransferase: PFY06_12430.
Phosphatidate <=> 1-Acyl-sn-glycerol 3-phosphate. Phosphatidate + CoA <=> 1-Acyl-sn-glycerol 3-phosphate + Acyl-CoA (R02241, EC 2.3.1.51). Catalysed by 1-acyl-sn-glycerol-3-phosphate acyltransferase: PFY06_15585.
Phosphatidylethanolamine <=> Phosphatidyl-N-methylethanolamine. S-Adenosyl-L-methionine + Phosphatidylethanolamine <=> S-Adenosyl-L-homocysteine + Phosphatidyl-N-methylethanolamine (R02056, EC 2.1.1.17). Catalysed by phosphatidylethanolamine/phosphatidyl-N-methylethanolamine N-methyltransferase: PFY06_13655, PFY06_15415.
Phosphatidyl-N-methylethanolamine <=> Phosphatidyl-N-dimethylethanolamine. S-Adenosyl-L-methionine + Phosphatidyl-N-methylethanolamine <=> S-Adenosyl-L-homocysteine + Phosphatidyl-N-dimethylethanolamine (R03424, EC 2.1.1.71). Catalysed by phosphatidylethanolamine/phosphatidyl-N-methylethanolamine N-methyltransferase: PFY06_13655, PFY06_15415.
Phosphatidyl-N-dimethylethanolamine <=> Phosphatidylcholine. S-Adenosyl-L-methionine + Phosphatidyl-N-dimethylethanolamine <=> S-Adenosyl-L-homocysteine + Phosphatidylcholine (R01320, EC 2.1.1.71). Catalysed by phosphatidylethanolamine/phosphatidyl-N-methylethanolamine N-methyltransferase: PFY06_13655, PFY06_15415.
ADP <=> ATP. ATP + NDP <=> ADP + Nucleoside triphosphate (R00331, EC 2.7.4.6). Catalysed by nucleoside-diphosphate kinase: ndk (PFY06_04340).
L-Ornithine <=> L-Glutamate 5-semialdehyde. L-Ornithine + 2-Oxoglutarate <=> L-Glutamate 5-semialdehyde + L-Glutamate (R00667, EC 2.6.1.13). Catalysed by ornithine--oxo-acid transaminase: rocD (PFY06_06730).
L-Glutamate 5-semialdehyde <=> L-Glutamyl 5-phosphate. L-Glutamate 5-semialdehyde + Orthophosphate + NADP+ <=> L-Glutamyl 5-phosphate + NADPH + H+ (R03313, EC 1.2.1.41). Catalysed by glutamate-5-semialdehyde dehydrogenase: PFY06_05450.
N-Acetyl-L-glutamate 5-semialdehyde <=> N-Acetyl-L-glutamate 5-phosphate. N-Acetyl-L-glutamate 5-semialdehyde + Orthophosphate + NADP+ <=> N-Acetyl-L-glutamate 5-phosphate + NADPH + H+ (R03443, EC 1.2.1.38). Catalysed by N-acetyl-gamma-glutamyl-phosphate reductase: argC (PFY06_02520), argC (PFY06_07150).
L-Ornithine <=> Putrescine. L-Ornithine <=> Putrescine + CO2 (R00670, EC 4.1.1.17). Catalysed by ornithine decarboxylase: PFY06_16820.
S-Adenosylmethioninamine + Putrescine <=> Spermidine. S-Adenosylmethioninamine + Putrescine <=> 5'-Methylthioadenosine + Spermidine (R01920, EC 2.5.1.16). Catalysed by spermidine synthase: speE (PFY06_10710).
sn-Glycerol 3-phosphate <=> Glycerone phosphate. sn-Glycerol 3-phosphate + NAD+ <=> Glycerone phosphate + NADH + H+ (R00842, EC 1.1.1.94). Catalysed by glycerol-3-phosphate dehydrogenase (NAD(P)+): PFY06_02405, PFY06_05970.
sn-Glycerol 3-phosphate <=> Glycerone phosphate. sn-Glycerol 3-phosphate + NADP+ <=> Glycerone phosphate + NADPH + H+ (R00844, EC 1.1.1.94). Catalysed by glycerol-3-phosphate dehydrogenase (NAD(P)+): PFY06_02405, PFY06_05970.
sn-Glycerol 3-phosphate <=> Glycerone phosphate. sn-Glycerol 3-phosphate + FAD <=> Glycerone phosphate + FADH2 (R00848, EC 1.1.5.3). Catalysed by glycerol-3-phosphate dehydrogenase: glpD (PFY06_20435).
sn-Glycerol 3-phosphate <=> 1-Acyl-sn-glycerol 3-phosphate. Acyl phosphate + sn-Glycerol 3-phosphate <=> 1-Acyl-sn-glycerol 3-phosphate + Orthophosphate (R12241, EC 2.3.1.275). Catalysed by acyl phosphate:glycerol-3-phosphate acyltransferase: plsY (PFY06_10330).
D-Ribulose 5-phosphate <=> D-Xylulose 5-phosphate (R01529, EC 5.1.3.1). Catalysed by ribulose-phosphate 3-epimerase: rpe (PFY06_01600).
2-Polyprenyl-6-methoxyphenol <=> 2-Polyprenyl-6-methoxy-1,4-benzoquinone. 2-Polyprenyl-6-methoxyphenol + Oxygen <=> 2-Polyprenyl-6-methoxy-1,4-benzoquinone + H2O (R08773, EC 1.14.13.-). Catalysed by 2-octaprenyl-6-methoxyphenol hydroxylase: PFY06_04690.
D-Fructose 6-phosphate <=> D-Fructose 1,6-bisphosphate. ATP + D-Fructose 6-phosphate <=> ADP + D-Fructose 1,6-bisphosphate (R00756, EC 2.7.1.11). Catalysed by 6-phosphofructokinase 2: PFY06_20985.
D-Fructose 1,6-bisphosphate <=> Glycerone phosphate + D-Glyceraldehyde 3-phosphate (R01068, EC 4.1.2.13). Catalysed by fructose-bisphosphate aldolase, class I: PFY06_11820.
D-Glyceraldehyde 3-phosphate <=> Glycerone phosphate (R01015, EC 5.3.1.1). Catalysed by triosephosphate isomerase (TIM): tpiA (PFY06_09120).
D-Glyceraldehyde 3-phosphate <=> 3-Phospho-D-glyceroyl phosphate. D-Glyceraldehyde 3-phosphate + Orthophosphate + NAD+ <=> 3-Phospho-D-glyceroyl phosphate + NADH + H+ (R01061, EC 1.2.1.12). Catalysed by glyceraldehyde 3-phosphate dehydrogenase (phosphorylating): gap (PFY06_09390).
D-Glyceraldehyde 3-phosphate + D-Fructose 6-phosphate <=> D-Erythrose 4-phosphate + D-Xylulose 5-phosphate. D-Fructose 6-phosphate + D-Glyceraldehyde 3-phosphate <=> D-Erythrose 4-phosphate + D-Xylulose 5-phosphate (R01067, EC 2.2.1.1). Catalysed by transketolase: tkt (PFY06_09395).
D-Glyceraldehyde 3-phosphate + Sedoheptulose 7-phosphate <=> D-Xylulose 5-phosphate + D-Ribose 5-phosphate. Sedoheptulose 7-phosphate + D-Glyceraldehyde 3-phosphate <=> D-Ribose 5-phosphate + D-Xylulose 5-phosphate (R01641, EC 2.2.1.1). Catalysed by transketolase: tkt.
D-Ribose 5-phosphate <=> 5-Phospho-alpha-D-ribose 1-diphosphate. ATP + D-Ribose 5-phosphate <=> AMP + 5-Phospho-alpha-D-ribose 1-diphosphate (R01049, EC 2.7.6.1). Catalysed by ribose-phosphate pyrophosphokinase: PFY06_14300.
D-Ribose 5-phosphate <=> D-Ribulose 5-phosphate (R01056, EC 5.3.1.6). Catalysed by ribose 5-phosphate isomerase B: rpiB (PFY06_06985).
D-Glyceraldehyde 3-phosphate + Sedoheptulose 7-phosphate <=> D-Erythrose 4-phosphate + D-Fructose 6-phosphate. Sedoheptulose 7-phosphate + D-Glyceraldehyde 3-phosphate <=> D-Erythrose 4-phosphate + D-Fructose 6-phosphate (R08575, EC 2.2.1.2). Catalysed by transaldolase: fsa (PFY06_05295).
D-Fructose 6-phosphate <=> D-Fructose 1,6-bisphosphate. D-Fructose 1,6-bisphosphate + H2O <=> D-Fructose 6-phosphate + Orthophosphate (R00762, EC 3.1.3.11). Catalysed by fructose-1,6-bisphosphatase II / sedoheptulose-1,7-bisphosphatase: glpX (PFY06_07325).
2-Oxoadipate <=> Glutaryl-CoA. 2-Oxoadipate + CoA + NAD+ <=> Glutaryl-CoA + CO2 + NADH + H+ (R01933, EC 1.2.1.-). Catalysed by dihydrolipoyl dehydrogenase: lpdA; 2-oxoglutarate dehydrogenase E2 component (dihydrolipoamide succinyltransferase): odhB.
Glutaryl-CoA <=> Crotonoyl-CoA. Glutaryl-CoA + Electron-transferring flavoprotein <=> Crotonoyl-CoA + Reduced electron-transferring flavoprotein + CO2 (R02488, EC 1.3.8.6). Catalysed by glutaryl-CoA dehydrogenase: PFY06_15295.
Indole <=> L-Tryptophan. L-Serine + Indole <=> L-Tryptophan + H2O (R00674, EC 4.2.1.20). Catalysed by tryptophan synthase alpha chain: trpA; tryptophan synthase beta chain: trpB.
S-Adenosyl-L-methionine <=> S-Adenosylmethioninamine. S-Adenosyl-L-methionine + H+ <=> S-Adenosylmethioninamine + CO2 (R00178, EC 4.1.1.50). Catalysed by S-adenosylmethionine decarboxylase: speD (PFY06_10715).
L-Arginine <=> Urea + L-Ornithine. L-Arginine + H2O <=> L-Ornithine + Urea (R00551, EC 3.5.3.1). Catalysed by arginase: PFY06_06735.
Prephenate <=> 3-(4-Hydroxyphenyl)pyruvate. Prephenate + NAD+ <=> 3-(4-Hydroxyphenyl)pyruvate + CO2 + NADH + H+ (R01728, EC 1.3.1.12). Catalysed by cyclohexadieny/prephenate dehydrogenase: PFY06_15675.
Isocitrate <=> Oxalosuccinate. Isocitrate + NADP+ <=> Oxalosuccinate + NADPH + H+ (R01899, EC 1.1.1.42). Catalysed by isocitrate dehydrogenase: PFY06_11645.
Oxalosuccinate <=> 2-Oxoglutarate. Oxalosuccinate <=> 2-Oxoglutarate + CO2 (R00268, EC 1.1.1.42). Catalysed by isocitrate dehydrogenase: PFY06_11645.
(S)-Malate <=> Fumarate. (S)-Malate <=> Fumarate + H2O (R01082, EC 4.2.1.2). Catalysed by fumarate hydratase, class I: PFY06_06620; fumarate hydratase, class II: PFY06_06600.
alpha-D-Glucose 6-phosphate <=> beta-D-Glucose 6-phosphate (R02739, EC 5.3.1.9). Catalysed by glucose-6-phosphate isomerase: pgi (PFY06_03460).
beta-D-Glucose 6-phosphate <=> D-Glucono-1,5-lactone 6-phosphate. beta-D-Glucose 6-phosphate + NADP+ <=> D-Glucono-1,5-lactone 6-phosphate + NADPH + H+ (R02736, EC 1.1.1.363, 1.1.1.49). Catalysed by glucose-6-phosphate 1-dehydrogenase: zwf (PFY06_19780).
beta-D-Glucose 6-phosphate <=> D-Glucono-1,5-lactone 6-phosphate. beta-D-Glucose 6-phosphate + NAD+ <=> D-Glucono-1,5-lactone 6-phosphate + NADH + H+ (R10907, EC 1.1.1.363). Catalysed by glucose-6-phosphate 1-dehydrogenase: zwf.
alpha-D-Glucose 6-phosphate <=> beta-D-Fructose 6-phosphate (R02740, EC 5.3.1.9). Catalysed by glucose-6-phosphate isomerase: pgi.
alpha-D-Glucose 6-phosphate <=> D-Fructose 6-phosphate (R13199, EC 5.3.1.9). Catalysed by glucose-6-phosphate isomerase: pgi.
D-Glucose 6-phosphate <=> D-Glucose. ATP + D-Glucose <=> ADP + D-Glucose 6-phosphate (R00299, EC 2.7.1.2). Catalysed by glucokinase: glk (PFY06_18330).
D-Glucono-1,5-lactone <=> D-Gluconic acid. D-Glucono-1,5-lactone + H2O <=> D-Gluconic acid (R01519, EC 3.1.1.17). Catalysed by gluconolactonase: PFY06_01355, PFY06_04120, PFY06_14690, PFY06_15560, PFY06_18345.
D-Glucose 6-phosphate <=> D-Fructose 6-phosphate (R00771, EC 5.3.1.9). Catalysed by glucose-6-phosphate isomerase: pgi.
1D-myo-Inositol 3-phosphate <=> myo-Inositol. 1D-myo-Inositol 3-phosphate + H2O <=> myo-Inositol + Orthophosphate (R01187, EC 3.1.3.25). Catalysed by myo-inositol-1(or 4)-monophosphatase: PFY06_12205.
Starch <=> D-Glucose 1-phosphate. Starch + Orthophosphate <=> Amylose + D-Glucose 1-phosphate (R02111, EC 2.4.1.1). Catalysed by 4-alpha-glucanotransferase: malQ (PFY06_11945).
Starch <=> Maltose + Dextrin. Starch <=> Dextrin + Maltose (R02112, EC 3.2.1.1). Catalysed by maltose alpha-D-glucosyltransferase / alpha-amylase: treS (PFY06_11925).
Maltodextrin <=> Maltose. Maltodextrin + H2O <=> Maltose (R11262, EC 3.2.1.1). Catalysed by maltose alpha-D-glucosyltransferase / alpha-amylase: treS.
L-Homoserine <=> O-Succinyl-L-homoserine. Succinyl-CoA + L-Homoserine <=> CoA + O-Succinyl-L-homoserine (R01777, EC 2.3.1.46). Catalysed by homoserine O-acetyltransferase/O-succinyltransferase: PFY06_06350, PFY06_15660.
Succinate <=> Succinyl-CoA. ATP + Succinate + CoA <=> ADP + Orthophosphate + Succinyl-CoA (R00405, EC 6.2.1.5). Catalysed by succinyl-CoA synthetase alpha subunit: sucD (PFY06_05235); succinyl-CoA synthetase beta subunit: sucC (PFY06_05230).
Succinate <=> Fumarate. Quinone + Succinate <=> Hydroquinone + Fumarate (R02164, EC 1.3.5.1). Catalysed by succinate dehydrogenase flavoprotein subunit: sdhA (PFY06_05200); succinate dehydrogenase iron-sulfur subunit: PFY06_05205; succinate dehydrogenase cytochrome b subunit: sdhC (PFY06_05190); succinate dehydrogenase membrane anchor subunit: sdhD (PFY06_05195).
L-Threonine <=> Glycine. L-Threonine <=> Glycine + Acetaldehyde (R00751, EC 4.1.2.48). Catalysed by threonine aldolase: PFY06_01350, PFY06_09135.
L-Threonine <=> 2-Oxobutanoate. L-Threonine <=> 2-Oxobutanoate + Ammonia (R00996, EC 4.3.1.19). Catalysed by threonine dehydratase: PFY06_00455, PFY06_06290, PFY06_16600.
Penicillin <=> 6-Aminopenicillanate. Penicillin + H2O <=> Carboxylate + 6-Aminopenicillanate (R02170, EC 3.5.1.11). Catalysed by penicillin G amidase: PFY06_11335, PFY06_11530.
Penicillin <=> Penicilloic acid. Penicillin + H2O <=> Penicilloic acid (R06363, EC 3.5.2.6). Catalysed by beta-lactamase class A: bla (PFY06_14470).
Fe-coproporphyrin III <=> Coproporphyrin III. Fe-coproporphyrin III + 2 H+ <=> Coproporphyrin III + Fe2+ (R11329, EC 4.99.1.9). Catalysed by protoporphyrin/coproporphyrin ferrochelatase: hemH.
Aminofructose 6-phosphate <=> Iminoerythrose 4-phosphate. Aminofructose 6-phosphate + D-Ribose 5-phosphate <=> Iminoerythrose 4-phosphate + Sedoheptulose 7-phosphate (R06590, EC 2.2.1.1). Catalysed by transketolase: tkt.
AMP <=> ADP. ATP + AMP <=> 2 ADP (R00127, EC 2.7.4.3). Catalysed by adenylate kinase: PFY06_16895.
IMP <=> 1-(5'-Phosphoribosyl)-5-formamido-4-imidazolecarboxamide. IMP + H2O <=> 1-(5'-Phosphoribosyl)-5-formamido-4-imidazolecarboxamide (R01127, EC 3.5.4.10). Catalysed by phosphoribosylaminoimidazolecarboxamide formyltransferase / IMP cyclohydrolase: purH (PFY06_00375).
IMP <=> Xanthosine 5'-phosphate. IMP + NAD+ + H2O <=> Xanthosine 5'-phosphate + NADH + H+ (R01130, EC 1.1.1.205). Catalysed by IMP dehydrogenase: guaB (PFY06_08245).
Xanthosine 5'-phosphate <=> Xanthine. Xanthosine 5'-phosphate + Diphosphate <=> Xanthine + 5-Phospho-alpha-D-ribose 1-diphosphate (R02142, EC 2.4.2.22). Catalysed by xanthine phosphoribosyltransferase: gpt (PFY06_11275).
Xanthosine 5'-phosphate <=> Xanthosine. Xanthosine 5'-phosphate + H2O <=> Xanthosine + Orthophosphate (R02719, EC 3.1.3.5). Catalysed by 5'-nucleotidase / UDP-sugar diphosphatase: PFY06_00900.
L-Asparagine <=> L-Aspartate. L-Asparagine + H2O <=> L-Aspartate + Ammonia (R00485, EC 3.5.1.1). Catalysed by L-asparaginase: PFY06_14045.
L-Asparagine <=> L-Aspartate. ATP + L-Aspartate + L-Glutamine + H2O <=> AMP + Diphosphate + L-Asparagine + L-Glutamate (R00578, EC 6.3.5.4). Catalysed by asparagine synthase (glutamine-hydrolysing): asnB (PFY06_03625).
N-Acetylornithine <=> L-Ornithine. N-Acetylornithine + H2O <=> Acetate + L-Ornithine (R00669, EC 3.5.1.16). Catalysed by acetylornithine deacetylase: PFY06_09330, PFY06_10500.
(S)-Lactate <=> Pyruvate. (S)-Lactate + NAD+ <=> Pyruvate + NADH + H+ (R00703, EC 1.1.1.27). Catalysed by L-lactate dehydrogenase: PFY06_00270.
Ethanol <=> Acetaldehyde. Ethanol + NAD+ <=> Acetaldehyde + NADH + H+ (R00754, EC 1.1.1.1). Catalysed by alcohol dehydrogenase: PFY06_08915; S-(hydroxymethyl)glutathione dehydrogenase / alcohol dehydrogenase: PFY06_03555.
5-Phosphoribosylamine <=> 5-Phospho-alpha-D-ribose 1-diphosphate. 5-Phosphoribosylamine + Diphosphate + L-Glutamate <=> L-Glutamine + 5-Phospho-alpha-D-ribose 1-diphosphate + H2O (R01072, EC 2.4.2.14). Catalysed by amidophosphoribosyltransferase: purF (PFY06_03685).
L-Leucine <=> 4-Methyl-2-oxopentanoate. L-Leucine + 2-Oxoglutarate <=> 4-Methyl-2-oxopentanoate + L-Glutamate (R01090, EC 2.6.1.42). Catalysed by branched-chain amino acid aminotransferase: PFY06_00210, PFY06_08710.
Butanoyl-CoA <=> Crotonoyl-CoA. Butanoyl-CoA + FAD <=> FADH2 + Crotonoyl-CoA (R01175, EC 1.3.8.7). Catalysed by acyl-CoA dehydrogenase: PFY06_10010, PFY06_10040, PFY06_11980, PFY06_16455, PFY06_16465.
Phenyllactate <=> Phenylpyruvate. Phenyllactate + NAD+ <=> Phenylpyruvate + NADH + H+ (R01370, EC 1.1.1.237). Catalysed by hydroxycarboxylate dehydrogenase B: PFY06_16565.
Phenyllactate <=> Phenylpyruvate. Phenyllactate + NADP+ <=> Phenylpyruvate + NADPH + H+ (R01371, EC 1.1.1.237). Catalysed by hydroxycarboxylate dehydrogenase B: PFY06_16565.
beta-D-Glucose <=> beta-D-Glucose 6-phosphate. ATP + beta-D-Glucose <=> ADP + beta-D-Glucose 6-phosphate (R01600, EC 2.7.1.2). Catalysed by glucokinase: glk.
Apo-[acyl-carrier protein] <=> Acyl-carrier protein. CoA + Apo-[acyl-carrier protein] <=> Adenosine 3',5'-bisphosphate + Acyl-carrier protein (R01625, EC 2.7.8.7). Catalysed by holo-[acyl-carrier protein] synthase: acpS (PFY06_11515).
alpha-D-Glucose <=> alpha-D-Glucose 6-phosphate. ATP + alpha-D-Glucose <=> ADP + alpha-D-Glucose 6-phosphate (R01786, EC 2.7.1.2). Catalysed by glucokinase: glk.
N-Acetylornithine <=> N-Acetyl-L-glutamate 5-semialdehyde. N-Acetylornithine + 2-Oxoglutarate <=> N-Acetyl-L-glutamate 5-semialdehyde + L-Glutamate (R02283, EC 2.6.1.11). Catalysed by acetylornithine/N-succinyldiaminopimelate aminotransferase: PFY06_15535.
(S)-3-Hydroxybutanoyl-CoA <=> Crotonoyl-CoA. (S)-3-Hydroxybutanoyl-CoA <=> Crotonoyl-CoA + H2O (R03026, EC 4.2.1.17). Catalysed by enoyl-CoA hydratase: PFY06_17375.
(S)-2-Methylbutanoyl-CoA <=> 2-Methylbut-2-enoyl-CoA. (S)-2-Methylbutanoyl-CoA + Acceptor <=> 2-Methylbut-2-enoyl-CoA + Reduced acceptor (R03172, EC 1.3.8.7). Catalysed by acyl-CoA dehydrogenase: PFY06_10010, PFY06_10040, PFY06_11980, PFY06_16455, PFY06_16465.
(R)-3-(4-Hydroxyphenyl)lactate <=> 3-(4-Hydroxyphenyl)pyruvate. (R)-3-(4-Hydroxyphenyl)lactate + NAD+ <=> 3-(4-Hydroxyphenyl)pyruvate + NADH + H+ (R03337, EC 1.1.1.237). Catalysed by hydroxycarboxylate dehydrogenase B: PFY06_16565.
(R)-3-(4-Hydroxyphenyl)lactate <=> 3-(4-Hydroxyphenyl)pyruvate. (R)-3-(4-Hydroxyphenyl)lactate + NADP+ <=> 3-(4-Hydroxyphenyl)pyruvate + NADPH + H+ (R03339, EC 1.1.1.237). Catalysed by hydroxycarboxylate dehydrogenase B: PFY06_16565.
5-Phosphoribosylamine <=> 5'-Phosphoribosylglycinamide. ATP + 5-Phosphoribosylamine + Glycine <=> ADP + Orthophosphate + 5'-Phosphoribosylglycinamide (R04144, EC 6.3.4.13). Catalysed by phosphoribosylamine---glycine ligase: purD (PFY06_05640).
5'-Phosphoribosylglycinamide <=> 5'-Phosphoribosyl-N-formylglycinamide. 10-Formyltetrahydrofolate + 5'-Phosphoribosylglycinamide <=> Tetrahydrofolate + 5'-Phosphoribosyl-N-formylglycinamide (R04325, EC 2.1.2.2). Catalysed by phosphoribosylglycinamide formyltransferase 1: purN (PFY06_14125).
5'-Phosphoribosyl-N-formylglycinamide <=> 2-(Formamido)-N1-(5'-phosphoribosyl)acetamidine. ATP + 5'-Phosphoribosyl-N-formylglycinamide + L-Glutamine + H2O <=> ADP + Orthophosphate + 2-(Formamido)-N1-(5'-phosphoribosyl)acetamidine + L-Glutamate (R04463, EC 6.3.5.3). Catalysed by phosphoribosylformylglycinamidine synthase subunit PurS: purS (PFY06_04290); phosphoribosylformylglycinamidine synthase subunit PurQ / glutaminase: purQ; phosphoribosylformylglycinamidine synthase subunit PurL: purL (PFY06_04265).
2-(Formamido)-N1-(5'-phosphoribosyl)acetamidine <=> Aminoimidazole ribotide. ATP + 2-(Formamido)-N1-(5'-phosphoribosyl)acetamidine <=> ADP + Orthophosphate + Aminoimidazole ribotide (R04208, EC 6.3.3.1). Catalysed by phosphoribosylformylglycinamidine cyclo-ligase: purM (PFY06_14120).
Aminoimidazole ribotide <=> 5-Carboxyamino-1-(5-phospho-D-ribosyl)imidazole. ATP + Aminoimidazole ribotide + HCO3- <=> ADP + Orthophosphate + 5-Carboxyamino-1-(5-phospho-D-ribosyl)imidazole (R07404, EC 6.3.4.18). Catalysed by 5-(carboxyamino)imidazole ribonucleotide synthase: PFY06_13525.
5-Carboxyamino-1-(5-phospho-D-ribosyl)imidazole <=> 1-(5-Phospho-D-ribosyl)-5-amino-4-imidazolecarboxylate (R07405, EC 5.4.99.18). Catalysed by 5-(carboxyamino)imidazole ribonucleotide mutase: purE (PFY06_13530).
1-(5-Phospho-D-ribosyl)-5-amino-4-imidazolecarboxylate <=> 1-(5'-Phosphoribosyl)-5-amino-4-(N-succinocarboxamide)-imidazole. ATP + 1-(5-Phospho-D-ribosyl)-5-amino-4-imidazolecarboxylate + L-Aspartate <=> ADP + Orthophosphate + 1-(5'-Phosphoribosyl)-5-amino-4-(N-succinocarboxamide)-imidazole (R04591, EC 6.3.2.6). Catalysed by phosphoribosylaminoimidazole-succinocarboxamide synthase: PFY06_04295, PFY06_07465.
1-(5'-Phosphoribosyl)-5-amino-4-(N-succinocarboxamide)-imidazole <=> 1-(5'-Phosphoribosyl)-5-amino-4-imidazolecarboxamide. 1-(5'-Phosphoribosyl)-5-amino-4-(N-succinocarboxamide)-imidazole <=> Fumarate + 1-(5'-Phosphoribosyl)-5-amino-4-imidazolecarboxamide (R04559, EC 4.3.2.2). Catalysed by adenylosuccinate lyase: purB (PFY06_14250).
1-(5'-Phosphoribosyl)-5-amino-4-imidazolecarboxamide <=> 1-(5'-Phosphoribosyl)-5-formamido-4-imidazolecarboxamide. 10-Formyltetrahydrofolate + 1-(5'-Phosphoribosyl)-5-amino-4-imidazolecarboxamide <=> Tetrahydrofolate + 1-(5'-Phosphoribosyl)-5-formamido-4-imidazolecarboxamide (R04560, EC 2.1.2.3). Catalysed by phosphoribosylaminoimidazolecarboxamide formyltransferase / IMP cyclohydrolase: purH.
(2S,3S)-3-Hydroxy-2-methylbutanoyl-CoA <=> 2-Methylbut-2-enoyl-CoA. (2S,3S)-3-Hydroxy-2-methylbutanoyl-CoA <=> 2-Methylbut-2-enoyl-CoA + H2O (R04204, EC 4.2.1.17). Catalysed by enoyl-CoA hydratase: PFY06_17375.
2-Octaprenyl-3-methyl-5-hydroxy-6-methoxy-1,4-benzoquinone <=> Ubiquinone-8. 2-Octaprenyl-3-methyl-5-hydroxy-6-methoxy-1,4-benzoquinone + S-Adenosyl-L-methionine <=> Ubiquinone-8 + S-Adenosyl-L-homocysteine (R05614, EC 2.1.1.64). Catalysed by 2-polyprenyl-6-hydroxyphenyl methylase / 3-demethylubiquinone-9 3-methyltransferase: ubiG.
UDP-glucose <=> D-Glucose 1-phosphate. UTP + D-Glucose 1-phosphate <=> Diphosphate + UDP-glucose (R00289, EC 2.7.7.9). Catalysed by UTP--glucose-1-phosphate uridylyltransferase: galU (PFY06_14575).
D-Fructose <=> D-Fructose 6-phosphate. ATP + D-Fructose <=> ADP + D-Fructose 6-phosphate (R00760, EC 2.7.1.4). Catalysed by fructokinase: PFY06_01905.
Sucrose <=> D-Fructose. Sucrose + H2O <=> D-Fructose + D-Glucose (R00801, EC 3.2.1.20). Catalysed by alpha-glucosidase: PFY06_20965.
UDP-glucose <=> alpha,alpha'-Trehalose 6-phosphate. UDP-glucose + alpha-D-Glucose 6-phosphate <=> UDP + alpha,alpha'-Trehalose 6-phosphate (R02737, EC 2.4.1.15). Catalysed by trehalose 6-phosphate synthase: PFY06_11065, PFY06_16730.
Enzyme N6-(dihydrolipoyl)lysine + NAD+ <=> Enzyme N6-(lipoyl)lysine + NADH + H+ (R07618, EC 1.8.1.4). Catalysed by dihydrolipoyl dehydrogenase: lpdA.

Other genes on the map:
ppdK (PFY06_03600): pyruvate, phosphate dikinase [K01006; EC 2.7.9.1]
plsX (PFY06_09245): phosphate acyltransferase PlsX [K03621; EC 2.3.1.274]

Name of this pathway: Biosynthesis of secondary metabolites - Teichococcus cervicalis
KEGG pathway rcv01110

Modules complete in this genome:
Valine/isoleucine biosynthesis, pyruvate => valine / 2-oxobutanoate => isoleucine (M00019)
Cysteine biosynthesis, serine => cysteine (M00021)
Tryptophan biosynthesis, chorismate => tryptophan (M00023)
Glyoxylate cycle (M00012)
Threonine biosynthesis, aspartate => homoserine => threonine (M00018)
Leucine biosynthesis, 2-oxoisovalerate => 2-oxoisocaproate (M00432)
dTDP-L-Rha biosynthesis, Glc-1P => dTDP-L-Rha (M00793)
